Cardiolipin Biosynthesis CL(12:0/18:2(9Z,11Z)/i-22:0/25:0) (SMP0191353)

Organism: Homo sapiens
Category: Metabolite Pathway / Metabolic

Summary:
Cardiolipin (CL) is an important component of the inner mitochondrial membrane where it constitutes about 20% of the total lipid composition. It is essential for the optimal function of numerous enzymes that are involved in mitochondrial energy metabolism (Wikipedia). Cardiolipin biosynthesis occurs mainly in the mitochondria, but there also exists an alternative synthesis route for CDP-diacylglycerol that takes place in the endoplasmic reticulum. This second route may supplement this pathway. All membrane-localized enzymes are coloured dark green in the image. First, dihydroxyacetone phosphate (or glycerone phosphate) from glycolysis is used by the cytosolic enzyme glycerol-3-phosphate dehydrogenase [NAD(+)] to synthesize sn-glycerol 3-phosphate. Second, the mitochondrial outer membrane enzyme glycerol-3-phosphate acyltransferase esterifies an acyl-group to the sn-1 position of sn-glycerol 3-phosphate to form 1-acyl-sn-glycerol 3-phosphate (lysophosphatidic acid or LPA). Third, the enzyme 1-acyl-sn-glycerol-3-phosphate acyltransferase converts LPA into phosphatidic acid (PA or 1,2-diacyl-sn-glycerol 3-phosphate) by esterifying an acyl-group to the sn-2 position of the glycerol backbone. PA is then transferred to the inner mitochondrial membrane to continue cardiolipin synthesis. Fourth, magnesium-dependent phosphatidate cytidylyltransferase catalyzes the conversion of PA into CDP-diacylglycerol. Fifth, CDP-diacylglycerol--glycerol-3-phosphate 3-phosphatidyltransferase synthesizes phosphatidylglycerophosphate (PGP). Sixth, phosphatidylglycerophosphatase and protein-tyrosine phosphatase dephosphorylates PGP to form phosphatidylglycerol (PG). Last, cardiolipin synthase catalyzes the synthesis of cardiolipin by transferring a phosphatidyl group from a second CDP-diacylglycerol to PG. It requires a divalent metal cation cofactor.

References:
PMID 16678169, PMID 21173190, PMID 22409430, PMID 16460752, PMID 24549054, PMID 7772607, PMID 14702039, PMID 17974005